Cofactor and Prosthetic Group Biosynthesis in an organism or community that the file does not name
Subsystem of SRR9222209.asm1 (Gibbons-Lab/2021_microbiome_course_data), a genome-scale metabolic model of an organism or community that the file does not name. It holds 92 reactions and 63 genes.
The model file names no subsystems; reactions are grouped by the subsystem or pathway that their identifiers have in BiGG, VMH, KEGG or MetaCyc, so a group may be only a fragment of its pathway.

reaction | equation | compartment | EC | gene rule | PMID
4-aminobenzoate synthase | 4-amino-4-deoxychorismate → 4-Aminobenzoate + H+ + Pyruvate | cytosol | 4.1.3.38 | k141_131_61 | -
Dihydropteroate synthase | 4-Aminobenzoate + 6-hydroxymethyl-dihydropterin pyrophosphate → Dihydropteroate + Diphosphate | cytosol | 2.5.1.15 | k141_131_224 | -
Dihydrofolate synthase | ATP + Dihydropteroate + L-Glutamate → ADP + 7,8-Dihydrofolate + H+ + Phosphate | cytosol | 6.3.2.12, 6.3.2.17 | k141_109_4 | -
Dihydrofolate reductase | 7,8-Dihydrofolate + H+ + NADPH ⇌ NADP+ + 5,6,7,8-Tetrahydrofolate | cytosol | 1.5.1.3 | k141_111_10 | -
1-deoxy-D-xylulose 5-phosphate synthase | Glyceraldehyde 3-phosphate + H+ + Pyruvate → CO2 + 1-deoxy-D-xylulose 5-phosphate | cytosol | 2.2.1.7 | k141_131_119 | -
1-deoxy-D-xylulose reductoisomerase | 1-deoxy-D-xylulose 5-phosphate + H+ + NADPH → 2-C-methyl-D-erythritol 4-phosphate + NADP+ | cytosol | 1.1.1.267 | k141_35_5 | -
2-C-methyl-D-erythritol 4-phosphate cytidylyltransferase | 2-C-methyl-D-erythritol 4-phosphate + CTP + H+ → 4-(cytidine 5'-diphospho)-2-C-methyl-D-erythritol + Diphosphate | cytosol | 2.7.7.60 | k141_25_13 | -
4-(cytidine 5'-diphospho)-2-C-methyl-D-erythritol kinase | 4-(cytidine 5'-diphospho)-2-C-methyl-D-erythritol + ATP → 2-phospho-4-(cytidine 5'-diphospho)-2-C-methyl-D-erythritol + ADP + H+ | cytosol | 2.7.1.148 | k141_119_16 | -
2-C-methyl-D-erythritol 2,4-cyclodiphosphate synthase | 2-phospho-4-(cytidine 5'-diphospho)-2-C-methyl-D-erythritol → 2-C-methyl-D-erythritol 2,4-cyclodiphosphate + CMP | cytosol | 4.6.1.12 | k141_25_13 | -
2C-methyl-D-erythritol 2,4 cyclodiphosphate dehydratase | 2-C-methyl-D-erythritol 2,4-cyclodiphosphate + NADH → 1-hydroxy-2-methyl-2-(E)-butenyl 4-diphosphate + H2O + NAD+ | cytosol | - | k141_35_3 | -
1-hydroxy-2-methyl-2-(E)-butenyl 4-diphosphate reductase (dmpp) | 1-hydroxy-2-methyl-2-(E)-butenyl 4-diphosphate + H+ + NADH → Dimethylallyl diphosphate + H2O + NAD+ | cytosol | 1.17.1.2 | k141_111_14 | -
Dimethylallyltranstransferase | Dimethylallyl diphosphate + Isopentenyl diphosphate → Geranyl diphosphate + Diphosphate | cytosol | 2.5.1.1 | k141_131_117 | -
Geranyltranstransferase | Geranyl diphosphate + Isopentenyl diphosphate → Farnesyl diphosphate + Diphosphate | cytosol | 2.5.1.10 | k141_131_117 or k141_35_7 | -
Octaprenyl pyrophosphate synthase | Farnesyl diphosphate + 5 Isopentenyl diphosphate → All-trans-Octaprenyl diphosphate + 5 Diphosphate | cytosol | 2.5.1.90 | - | -
1,4-dihydroxy-2-naphthoate octaprenyltransferase | 1,4-Dihydroxy-2-naphthoate + All-trans-Octaprenyl diphosphate → 2-Demethylmenaquinone 8 + CO2 + H+ + Diphosphate | cytosol | - | - | -
Undecaprenyl diphosphate synthase | Farnesyl diphosphate + 8 Isopentenyl diphosphate + H+ → 8 Diphosphate + Undecaprenyl diphosphate | cytosol | 2.5.1.31 | k141_35_7 | -
1-hydroxy-2-methyl-2-(E)-butenyl 4-diphosphate reductase (ipdp) | 1-hydroxy-2-methyl-2-(E)-butenyl 4-diphosphate + H+ + NADH → H2O + Isopentenyl diphosphate + NAD+ | cytosol | 1.17.1.2 | k141_111_14 | -
Pyridoxine 5'-phosphate synthase | 1-deoxy-D-xylulose 5-phosphate + NAD+ + O-Phospho-4-hydroxy-L-threonine → CO2 + 2 H2O + H+ + NADH + Pyridoxine 5'-phosphate + Phosphate | cytosol | - | k141_50_16 | -
Pyridoxine 5'-phosphate oxidase | O2 + Pyridoxine 5'-phosphate → Hydrogen peroxide + Pyridoxal 5'-phosphate | cytosol | 1.4.3.5 | k141_92_126 | -
D-alanine transaminase | D-Alanine + Pyridoxal 5'-phosphate → Pyridoxamine 5'-phosphate + Pyruvate | cytosol | - | k141_127_22 | -
Pyridoxamine 5'-phosphate oxidase | H2O + O2 + Pyridoxamine 5'-phosphate → Hydrogen peroxide + Ammonium + Pyridoxal 5'-phosphate | cytosol | 1.4.3.5 | k141_92_126 | -
Alanine transaminase | L-Alanine + Pyridoxal 5'-phosphate → Pyridoxamine 5'-phosphate + Pyruvate | cytosol | - | k141_127_22 | -
Pyridoxal 5-phosphate phosphatase | H2O + Pyridoxal 5'-phosphate → Phosphate + Pyridoxal | cytosol | 3.1.3.74 | k141_104_15 | -
Pyridoxal kinase | ATP + Pyridoxal → ADP + H+ + Pyridoxal 5'-phosphate | cytosol | 2.7.1.35 | - | -
Pyridoxal 5-phosphate synthase | Glyceraldehyde 3-phosphate + L-Glutamine + D-Ribulose 5-phosphate ⇌ L-Glutamate + 3 H2O + H+ + Phosphate + Pyridoxal 5'-phosphate | cytosol | 4.3.3.6 | - | -
Glutamyl-tRNA synthetase | ATP + L-Glutamate + TRNA (Glu) → AMP + L-Glutamyl-tRNA(Glu) + Diphosphate | cytosol | 6.1.1.17, 6.1.1.24 | k141_127_18 | -
Glutamyl-tRNA reductase | L-Glutamyl-tRNA(Glu) + H+ + NADPH → L-Glutamate 1-semialdehyde + NADP+ + TRNA (Glu) | cytosol | 1.2.1.70 | - | -
Glutamate-1-semialdehyde aminotransferase | L-Glutamate 1-semialdehyde ⇌ 5-Amino-4-oxopentanoate | cytosol | 5.4.3.8 | - | -
Porphobilinogen synthase | 2 5-Amino-4-oxopentanoate → 2 H2O + H+ + Porphobilinogen | cytosol | 4.2.1.24 | - | -
O-Phospho-4-hydroxy-L-threonine:2-oxoglutarate aminotransferase | L-Glutamate + 2-Oxo-3-hydroxy-4-phosphobutanoate ⇌ 2-Oxoglutarate + O-Phospho-4-hydroxy-L-threonine | cytosol | 2.6.1.52 | k141_81_43 | -
4-Hydroxy-L-threonine synthase | H2O + O-Phospho-4-hydroxy-L-threonine → 4-Hydroxy-L-threonine + Phosphate | cytosol | 4.2.3.1 | k141_28_23 | -
4-Hydroxy-L-threonine kinase | 4-Hydroxy-L-threonine + ATP → ADP + H+ + O-Phospho-4-hydroxy-L-threonine | cytosol | 2.7.1 | k141_44_34 | -
Pyridoxine 5-phosphate phosphatase | H2O + Pyridoxine 5'-phosphate → Phosphate + Pyridoxine | cytosol | 3.1.3.74 | k141_104_15 | -
Thiazole phosphate synthesis | ATP + L-Cysteine + 1-deoxy-D-xylulose 5-phosphate + L-Tyrosine → 4-Hydroxy-benzyl alcohol + 4-Methyl-5-(2-phosphoethyl)-thiazole + L-Alanine + AMP + CO2 + H2O + H+ + Diphosphate | cytosol | - | k141_28_67 or k141_95_12 or (k141_28_67 and k141_95_12) | -
Thiamine-phosphate diphosphorylase | 2-Methyl-4-amino-5-hydroxymethylpyrimidine diphosphate + 4-Methyl-5-(2-phosphoethyl)-thiazole + H+ → Diphosphate + Thiamin monophosphate | cytosol | 2.5.1.3 | - | -
Thiamine-phosphate kinase | ATP + Thiamin monophosphate → ADP + Thiamine diphosphate | cytosol | 2.7.4.16 | k141_95_12 | -
Thiamin pyrophosphatase | H2O + Thiamine diphosphate → H+ + Phosphate + Thiamin monophosphate | cytosol | 3.6.1.-, 3.6.1.15 | k141_123_25 or k141_41_18 | -
S-adenosylmethione:2-demthylmenaquinole methyltransferase (menaquinone 8) | 2-Demethylmenaquinol 8 + S-Adenosyl-L-methionine → S-Adenosyl-L-homocysteine + H+ + Menaquinol 8 | cytosol | 2.1.1.163 | - | -
4-amino-2-methyl-5-phosphomethylpyrimidine synthetase | 5-amino-1-(5-phospho-D-ribosyl)imidazole + H2O + NAD+ → 4-Amino-2-methyl-5-phosphomethylpyrimidine + 2 Formate + 3 H+ + NADH | cytosol | - | - | -
Phosphomethylpyrimidine kinase | 4-Amino-2-methyl-5-phosphomethylpyrimidine + ATP → 2-Methyl-4-amino-5-hydroxymethylpyrimidine diphosphate + ADP | cytosol | 2.7.4.7 | - | -
2-Methyl-4-amino-5-hydroxymethylpyrimidine diphosphatase | 2-Methyl-4-amino-5-hydroxymethylpyrimidine diphosphate + H2O → 4-Amino-2-methyl-5-phosphomethylpyrimidine + H+ + Phosphate | cytosol | - | k141_41_18 | -
1-Deoxy-D-xylulose kinase | ATP + 1-deoxy-D-xylulose → ADP + 1-deoxy-D-xylulose 5-phosphate + H+ | cytosol | 2.7.1 | k141_29_35 | -
R01195 | Reduced ferredoxin + H+ + NADP+ → Oxidized ferredoxin + NADPH | cytosol | - | k141_119_42 | -
GDP diphosphokinase | ATP + GDP → AMP + H+ + Guanosine 3',5'-bis(diphosphate) | cytosol | 2.7.6.5 | k141_25_6 or k141_29_4 | -
Guanosine-3',5'-bis(diphosphate) 3'-diphosphatase | H2O + Guanosine 3',5'-bis(diphosphate) → GDP + Diphosphate | cytosol | 3.1.7.2 | k141_25_6 or k141_29_4 | -
Glutathione oxidoreductase | Oxidized glutathione + H+ + NADPH ⇌ 2 Reduced glutathione + NADP+ | cytosol | 1.8.1.7 | - | -
Glutathione hydralase (periplasmic) | Reduced glutathione + H2O → Cys Gly + L-Glutamate | periplasm | 3.4.19.13 | - | -
GTP cyclohydrolase I | GTP + H2O → 2-Amino-4-hydroxy-6-(erythro-1,2,3-trihydroxypropyl)dihydropteridine triphosphate + Formate + H+ | cytosol | 3.5.4.16 | - | -
Dihydroneopterin triphosphate pyrophosphatase | 2-Amino-4-hydroxy-6-(erythro-1,2,3-trihydroxypropyl)dihydropteridine triphosphate + H2O → Dihydroneopterin monophosphate + H+ + Diphosphate | cytosol | 3.6.1.67 | k141_116_4 or k141_86_12 or k141_93_18 | -
Dihydroneopterin monophosphate dephosphorylase | Dihydroneopterin monophosphate + H2O → Dihydroneopterin + Phosphate | cytosol | 3.6.1.- | k141_116_4 or k141_86_12 or k141_93_18 | -
Dihydroneopterin aldolase reversible | Dihydroneopterin ⇌ 6-hydroxymethyl dihydropterin + Glycolaldehyde | cytosol | 4.1.2.25 | k141_116_2 | -
6-hydroxymethyl-dihydropterin pyrophosphokinase | 6-hydroxymethyl dihydropterin + ATP → 6-hydroxymethyl-dihydropterin pyrophosphate + AMP + H+ | cytosol | 2.7.6.3 | - | -
GTP diphosphokinase | ATP + GTP → AMP + Guanosine 3'-diphosphate 5'-triphosphate + H+ | cytosol | 2.7.6.5 | k141_25_6 or k141_29_4 | -
Guanosine 3'-diphosphate 5'-triphosphate 3'-diphosphatase | Guanosine 3'-diphosphate 5'-triphosphate + H2O → GTP + Diphosphate | cytosol | 3.1.7.2 | k141_25_6 | -
Hydroxyethylthiazole kinase | 4-Methyl-5-(2-hydroxyethyl)-thiazole + ATP → 4-Methyl-5-(2-phosphoethyl)-thiazole + ADP + H+ | cytosol | 2.7.1.50 | - | -
L threonine kinase | ATP + L-Threonine → ADP + H+ + L-Threonine O-3-phosphate | cytosol | 2.7.1.177 | k141_105_30 | -
L threonine phosphate decarboxylase | H+ + L-Threonine O-3-phosphate → D-1-Aminopropan-2-ol O-phosphate + CO2 | cytosol | 4.1.1.81 | k141_75_30 | -
NAD diphosphatase | H2O + NAD+ → AMP + 2 H+ + NMN | cytosol | 3.6.1.22, 3.6.1.9 | k141_131_38 or k141_92_117 | -
Nicotinamide-nucleotide adenylyltransferase | ATP + H+ + NMN → NAD+ + Diphosphate | cytosol | 2.7.7.1, 2.7.7.18 | k141_123_23 or k141_9_61 | -
Nicotinamide-nucleotide amidase | H2O + NMN → Ammonium + Nicotinate D-ribonucleotide | cytosol | 3.5.1.42 | k141_95_13 | -
NAD kinase | ATP + NAD+ → ADP + H+ + NADP+ | cytosol | 2.7.1.23 | k141_131_121 | -
NAD synthase (nh3) | ATP + Deamino-NAD+ + Ammonium → AMP + H+ + NAD+ + Diphosphate | cytosol | 6.3.1.5, 6.3.5.1 | k141_131_213 | -
Nicotinamidase | H2O + Nicotinamide → Nicotinate + Ammonium | cytosol | 3.5.1.19 | k141_24_1 | -
Nicotinic acid mononucleotide pyrophosphorylase | ATP + H2O + Nicotinate + 5-Phospho-alpha-D-ribose 1-diphosphate → ADP + Nicotinate D-ribonucleotide + Phosphate + Diphosphate | cytosol | 6.3.4.21 | k141_53_47 | -
Naphthoate synthase | O-Succinylbenzoyl-CoA → CoA + 1,4-Dihydroxy-2-naphthoate | cytosol | 4.1.3.36 | - | -
Phosphopantothenoylcysteine decarboxylase | N-((R)-4-Phosphopantothenoyl)-L-cysteine + H+ → CO2 + Pantetheine 4'-phosphate | cytosol | 4.1.1.36 | - | -
Pantetheine-phosphate adenylyltransferase | ATP + H+ + Pantetheine 4'-phosphate → Dephospho-CoA + Diphosphate | cytosol | 2.7.7.3 | k141_9_61 | -
Dephospho-CoA kinase | ATP + Dephospho-CoA → ADP + CoA + H+ | cytosol | 2.7.1.24 | k141_105_14 | -
Riboflavin kinase | ATP + Riboflavin C17H20N4O6 → ADP + FMN C17H19N4O9P + H+ | cytosol | 2.7.1.26 | k141_92_20 | -
FMN adenylyltransferase | ATP + FMN C17H19N4O9P + H+ → FAD + Diphosphate | cytosol | 2.7.7.2 | k141_92_20 | -
FMN reductase | FMN C17H19N4O9P + H+ + NADPH → Reduced FMN + NADP+ | cytosol | 1.5.1.-, 1.5.1.38, 1.5.1.39 | k141_131_152 or k141_41_22 | -
MNXR18583 | Reduced FMN + NADH + O2 ⇌ H+ + Barbiturate + 5,6-Dimethylbenzimidazole + D-Erythrose 4-phosphate + H2O + NAD+ | cytosol | - | - | -
Erythrose 4-phosphate dehydrogenase | D-Erythrose 4-phosphate + H2O + NAD+ ⇌ 4-Phospho-D-erythronate + 2 H+ + NADH | cytosol | 1.2.1.72 | k141_119_11 | -
Erythronate 4-phosphate (4per) dehydrogenase | 4-Phospho-D-erythronate + NAD+ ⇌ H+ + NADH + 2-Oxo-3-hydroxy-4-phosphobutanoate | cytosol | 1.1.1.290 | k141_26_73 or k141_80_14 or k141_80_4 or k141_92_105 | -
Thiamine kinase | ATP + Thiamin → ADP + H+ + Thiamin monophosphate | cytosol | 2.7.1.89 | k141_131_60 | -
Uroporphyrinogen-III synthase | Hydroxymethylbilane → H2O + Uroporphyrinogen III | cytosol | 4.2.1.75 | k141_75_23 | -
Uroporphyrinogen methyltransferase | 2 S-Adenosyl-L-methionine + Uroporphyrinogen III → 2 S-Adenosyl-L-homocysteine + Dihydrosirohydrochlorin + H+ | cytosol | 2.1.1.107 | k141_75_23 | -
Sirohydrochlorin dehydrogenase (NAD) | Dihydrosirohydrochlorin + NAD+ → H+ + NADH + Sirohydrochlorin | cytosol | 1.3.1.76 | k141_75_23 | -
Sirohydrochlorin ferrochelatase | Fe2+ + Sirohydrochlorin → 3 H+ + Siroheme | cytosol | 4.99.1.4 | k141_75_23 | -
Uroporphyrinogen decarboxylase (uroporphyrinogen III) | 4 H+ + Uroporphyrinogen III → 4 CO2 + Coproporphyrinogen III | cytosol | 4.1.1.37 | k141_68_11 | -
Coproporphyrinogen oxidase (O2 required) | Coproporphyrinogen III + 2 H+ + O2 → 2 CO2 + 2 H2O + Protoporphyrinogen IX | cytosol | 1.3.3.3 | k141_127_12 or k141_25_3 | -
Protoporphyrinogen oxidase (aerobic) | 1.5 O2 + Protoporphyrinogen IX → 3 H2O + Protoporphyrin | cytosol | 1.3.3.4 | - | -
Ferrochelatase | Fe2+ + Protoporphyrin → 2 H+ + Protoheme | cytosol | 4.99.1.1 | - | -
Oxygen Independent coproporphyrinogen-III oxidase | 2 S-Adenosyl-L-methionine + Coproporphyrinogen III → 2 CO2 + 2 5'-Deoxyadenosine + 2 L-Methionine + Protoporphyrinogen IX | cytosol | 1.3.98.3, 1.3.99.22 | k141_127_12 or k141_25_3 | -
5'-deoxyadenosine nuclosidase | 5'-Deoxyadenosine + H2O → 5'-deoxyribose + Adenine | cytosol | - | k141_13_6 | -
L-aspartate oxidase | L-Aspartate + Fumarate → H+ + Iminoaspartate + Succinate | cytosol | 1.5.99 | - | -
Quinolinate synthase | Dihydroxyacetone phosphate + Iminoaspartate → 2 H2O + Phosphate + Quinolinate | cytosol | 2.5.1.72 | - | -
Nicotinate-nucleotide diphosphorylase (carboxylating) | 2 H+ + 5-Phospho-alpha-D-ribose 1-diphosphate + Quinolinate → CO2 + Nicotinate D-ribonucleotide + Diphosphate | cytosol | 2.4.2.19 | - | -
3-methyl-2-oxobutanoate hydroxymethyltransferase | 3-Methyl-2-oxobutanoate + H2O + 5,10-Methylenetetrahydrofolate → 2-Dehydropantoate + 5,6,7,8-Tetrahydrofolate | cytosol | 2.1.2.11 | - | -
2-dehydropantoate 2-reductase | 2-Dehydropantoate + H+ + NADPH → NADP+ + (R)-Pantoate | cytosol | 1.1.1.169 | k141_131_68 or k141_82_3 | -
Pantothenate synthase | Beta-Alanine + ATP + (R)-Pantoate → AMP + H+ + (R)-Pantothenate + Diphosphate | cytosol | 6.3.2.1 | k141_111_16 | -
Pantothenate kinase | ATP + (R)-Pantothenate → D-4'-Phosphopantothenate + ADP + H+ | cytosol | 2.7.1.33 | k141_123_11 or k141_63_1 | -

Genes: k141_41_18, k141_44_34, k141_28_23, k141_13_6, k141_131_61, k141_127_22, k141_119_16, k141_127_12, k141_25_3, k141_111_10, k141_109_4, k141_116_2, k141_131_224, k141_131_117, k141_111_14, k141_116_4, k141_86_12, k141_93_18, k141_105_14, k141_131_68, k141_82_3, k141_35_5, k141_131_119, k141_29_35, k141_119_11, k141_92_20, k141_131_152, k141_41_22, k141_119_42, k141_25_6, k141_29_4, k141_127_18, k141_35_7, k141_105_30, k141_35_3, k141_25_13, k141_131_38, k141_92_117, k141_131_121, k141_131_213, k141_53_47, k141_123_23, k141_9_61, k141_95_13, k141_24_1, k141_81_43, k141_111_16, k141_92_126, k141_50_16, k141_104_15, k141_26_73, k141_80_14, k141_80_4, k141_92_105, k141_123_11, k141_63_1, k141_75_23, k141_123_25, k141_75_30, k141_28_67, k141_95_12, k141_131_60, k141_68_11